Achromobacter xylosoxidans GCA_014490035.1 (cristalzucsd/Achromobacter_xylosoxidans): Folate Metabolism
Organism: Achromobacter xylosoxidans
8 reactions and 17 genes.
The model file names no subsystems; reactions are grouped by the subsystem or pathway that their identifiers have in BiGG, VMH, KEGG or MetaCyc, so a group may be only a fragment of its pathway.

1. Glycolaldehyde dehydrogenase (GCALDD), EC 1.2.1.21
   NAD+ + H2O + Glycolaldehyde → 2 H+ + Glycolate + NADH  (cytoplasm)
   Genes: G_QNP87606__46__1 [QNP87606.1] or G_QNP86258__46__1 [QNP86258.1] or G_QNP86258__46__1 [QNP86258.1] or G_QNP86258__46__1 [QNP86258.1] or G_QNP84323__46__1 [QNP84323.1] or G_QNP83226__46__1 [QNP83226.1] or G_QNP85901__46__1 [QNP85901.1]
   Rhea 20004, 20002; KEGG R01333; MetaNetX MNXR100060

2. Formyltetrahydrofolate deformylase (FTHFD), EC 3.5.1.10
   10-Formyltetrahydrofolate + H2O → H+ + 5,6,7,8-Tetrahydrofolate + Formate  (cytoplasm)
   Genes: G_QNP85039__46__1 [QNP85039.1]
   Rhea 19833, 19835; KEGG R00944; MetaNetX MNXR99669

3. Glycine Cleavage System (GLYCL), EC 1.4.4.2, 1.8.1.4, 2.1.2.10
   NAD+ + 5,6,7,8-Tetrahydrofolate + Glycine → Ammonium + 5,10-Methylenetetrahydrofolate + NADH + CO2  (cytoplasm)
   Genes: (G_QNP84440__46__1 [QNP84440.1] and G_QNP83619__46__1 [QNP83619.1] and G_QNP83537__46__1 [QNP83537.1] and G_QNP88797__46__1 [QNP88797.1] and G_QNP85368__46__1 [QNP85368.1]) or (G_QNP86772__46__1 [QNP86772.1] and G_QNP86774__46__1 [QNP86774.1] and G_QNP86773__46__1 [QNP86773.1])
   Rhea 27760, 27759; KEGG R01221; MetaNetX MNXR100330

4. Methylenetetrahydrofolate dehydrogenase (NADP) (MTHFD), EC 1.5.1.5
   NADP+ + 5,10-Methylenetetrahydrofolate ⇌ 5,10-Methenyltetrahydrofolate + NADPH  (cytoplasm)
   Genes: G_QNP83542__46__1 [QNP83542.1]
   Rhea 22814, 22813; KEGG R01220; MetaNetX MNXR101749

5. Methenyltetrahydrofolate cyclohydrolase (MTHFC), EC 3.5.4.9, 1.5.1.15
   H2O + 5,10-Methenyltetrahydrofolate ⇌ 10-Formyltetrahydrofolate + H+  (cytoplasm)
   Genes: G_QNP83542__46__1 [QNP83542.1]
   Rhea 23701, 23700; KEGG R01655; MetaNetX MNXR101748

6. Tetrahydrofolate aminomethyltransferase (THFAT), EC 2.1.2.10
   H2O + 5,10-Methenyltetrahydrofolate → H+ + 5-Formyltetrahydrofolate  (cytoplasm)
   Genes: G_QNP86772__46__1 [QNP86772.1]
   Rhea 34770, 34769; KEGG R02300; MetaNetX MNXR99614

7. Aminomethyltransferase (FOMETRi), EC 2.1.2.10
   H+ + 5-Formyltetrahydrofolate → H2O + 5,10-Methenyltetrahydrofolate  (cytoplasm)
   Genes: G_QNP86772__46__1 [QNP86772.1] or G_QNP85694__46__1 [QNP85694.1]
   Rhea 34770, 34769; KEGG R02300; MetaNetX MNXR99614

8. 5,10-methylenetetrahydrofolate reductase (NADH) (MTHFR2), EC 1.5.1.20
   2 H+ + 5,10-Methylenetetrahydrofolate + NADH → 5-Methyltetrahydrofolate + NAD+  (cytoplasm)
   Genes: G_QNP85701__46__1 [QNP85701.1]
   Rhea 19822, 19823; KEGG R07168; MetaNetX MNXR101751

Genes: G_QNP85039__46__1, G_QNP84440__46__1, G_QNP83619__46__1, G_QNP83537__46__1, G_QNP88797__46__1, G_QNP85368__46__1, G_QNP86772__46__1, G_QNP86774__46__1, G_QNP86773__46__1, G_QNP87606__46__1, G_QNP86258__46__1, G_QNP84323__46__1, G_QNP83226__46__1, G_QNP85901__46__1, G_QNP85694__46__1, G_QNP83542__46__1, G_QNP85701__46__1